Lysine biosynthesis in [Ruminococcaceae] bacterium CIM:MAG 1170 1 (metagenomic species pangenome msp_0729)
Subsystem of Gut microbiome atlas model msp_0729, a genome-scale metabolic model of [Ruminococcaceae] bacterium CIM:MAG 1170 1 (metagenomic species pangenome msp_0729). It holds 10 reactions.
The model file names no subsystems; reactions are grouped by the subsystem or pathway that their identifiers have in BiGG, VMH, KEGG or MetaCyc, so a group may be only a fragment of its pathway.

- 2-Oxoglutarate + L-2-Aminoadipate ⇌ L-Glutamate + 2-Oxoadipate in the cytosol. L-2-Aminoadipate:2-oxoglutarate aminotransferase (EC 2.6.1.39), no gene assigned.
- 2-Oxoglutarate + N-acetyl-LL-2,6-diaminopimelate ⇌ L-Glutamate + L-2-Acetamido-6-oxopimelate in the cytosol. Acetyl-L,L-diaminopimelate aminotransferase (EC 2.6.1.-), no gene assigned.
- 2-Oxoglutarate + N-Succinyl-L-2,6-diaminopimelate ⇌ L-Glutamate + N-Succinyl-L-2-amino-6-oxopimelate in the cytosol. N-Succinyl-L-2,6-diaminoheptanedioate:2-ocoglytarate (EC 2.6.1.17), no gene assigned.
- H2O + Acetyl-CoA + tetrahydrodipicolinate ⇌ CoA + L-2-Acetamido-6-oxopimelate in the cytosol. Acetyl-CoA:L-2,3,4,5-tetrahydrodipicolinate N2-acetyltransferase (EC 2.3.1.89), no gene assigned.
- H2O + N-acetyl-LL-2,6-diaminopimelate → Acetate + LL-2,6-Diaminopimelate in the cytosol. N6-Acetyl-LL-2,6-diaminoheptanedioate amidohydrolase (EC 3.5.1.47), no gene assigned.
- LL-2,6-Diaminopimelate ⇌ meso-2,6-Diaminopimelate in the cytosol. LL-2,6-Diaminoheptanedioate 2-epimerase (EC 5.1.1.7), no gene assigned.
- ATP + meso-2,6-Diaminopimelate + UDP-N-acetylmuramoyl-L-alanyl-D-glutamate → ADP + Phosphate + H+ + UDP-N-acetylmuramoyl-L-alanyl-D-gamma-glutamyl-meso-2-6-diaminopimelate in the cytosol. UDP-N-acetylmuramoyl-L-alanyl-D-glutamate:meso-2,6- (EC 6.3.2.13), no gene assigned.
- ATP + Ala-Ala + UDP-N-acetylmuramoyl-L-alanyl-D-gamma-glutamyl-meso-2-6-diaminopimelate → ADP + Phosphate + H+ + UDP-N-acetylmuramoyl-L-alanyl-D-glutamyl-6-carboxy-L-lysyl-D-alanyl- D-alanine in the cytosol. UDP-N-acetylmuramoyl-L-alanyl-D-glutamyl-meso-2,6- (EC 6.3.2.10, 6.3.2.15), no gene assigned.
- NAD + tetrahydrodipicolinate ⇌ NADH + H+ + Dihydrodipicolinate in the cytosol. 2,3,4,5-Tetrahydrodipicolinate:NAD+ oxidoreductase (EC 1.3.1.26), no gene assigned.
- NADP + tetrahydrodipicolinate ⇌ NADPH + H+ + Dihydrodipicolinate in the cytosol. 2,3,4,5-Tetrahydrodipicolinate:NADP+ oxidoreductase (EC 1.3.1.26), no gene assigned.